Nitrogen cycle - Parastagonospora nodorum
KEGG pathway pno01310
Organism: Parastagonospora nodorum (Eukaryotes > Fungi > Ascomycetes > Dothideomycetes)
Projected from a reference pathway through KEGG orthologs, so not all of it need apply to this organism.
Class: Pathway map

Assimilatory nitrate reduction, nitrate => ammonia (module M00531, complete in this genome)
Step 1: Nitrate => Nitrite. Nitrite + NAD+ + H2O <=> Nitrate + NADH + H+ (R00794, EC 1.7.1.1, 1.7.1.2). Catalysed by nitrate reductase (NAD(P)H): SNOG_02336, SNOG_06022. Alternatively: Nitrite + NADP+ + H2O <=> Nitrate + NADPH + H+ (R00796, EC 1.7.1.2, 1.7.1.3). Catalysed by nitrate reductase (NAD(P)H): SNOG_02336, SNOG_06022.
Step 2: Nitrite => Ammonia. Ammonia + 3 NAD+ + 2 H2O <=> Nitrite + 3 NADH + 3 H+ (R00787, EC 1.7.1.4). Catalysed by nitrite reductase (NAD(P)H): SNOG_06023. Alternatively: Ammonia + 3 NADP+ + 2 H2O <=> Nitrite + 3 NADPH + 3 H+ (R00789, EC 1.7.1.4). Catalysed by nitrite reductase (NAD(P)H): SNOG_06023.

Modules complete in this genome
- Assimilatory nitrate reduction, nitrate => ammonia (M00531)
